# Cardiolipin Biosynthesis CL(18:2(9Z,12Z)/18:0/22:5(7Z,10Z,13Z,16Z,19Z)/18:1(9Z)) (SMP0657258)

Organism: Rattus norvegicus
Category: Metabolite Pathway / Metabolic
Propagated by homology from SMP0217357

## Summary
Cardiolipin (CL) is an important component of the inner mitochondrial membrane where it constitutes about 20% of the total lipid composition. It is essential for the optimal function of numerous enzymes that are involved in mitochondrial energy metabolism (Wikipedia). Cardiolipin biosynthesis occurs mainly in the mitochondria, but there also exists an alternative synthesis route for CDP-diacylglycerol that takes place in the endoplasmic reticulum. This second route may supplement this pathway. All membrane-localized enzymes are coloured dark green in the image. First, dihydroxyacetone phosphate (or glycerone phosphate) from glycolysis is used by the cytosolic enzyme glycerol-3-phosphate dehydrogenase [NAD(+)] to synthesize sn-glycerol 3-phosphate. Second, the mitochondrial outer membrane enzyme glycerol-3-phosphate acyltransferase esterifies an acyl-group to the sn-1 position of sn-glycerol 3-phosphate to form 1-acyl-sn-glycerol 3-phosphate (lysophosphatidic acid or LPA). Third, the enzyme 1-acyl-sn-glycerol-3-phosphate acyltransferase converts LPA into phosphatidic acid (PA or 1,2-diacyl-sn-glycerol 3-phosphate) by esterifying an acyl-group to the sn-2 position of the glycerol backbone. PA is then transferred to the inner mitochondrial membrane to continue cardiolipin synthesis. Fourth, magnesium-dependent phosphatidate cytidylyltransferase catalyzes the conversion of PA into CDP-diacylglycerol. Fifth, CDP-diacylglycerol--glycerol-3-phosphate 3-phosphatidyltransferase synthesizes phosphatidylglycerophosphate (PGP). Sixth, phosphatidylglycerophosphatase and protein-tyrosine phosphatase dephosphorylates PGP to form phosphatidylglycerol (PG). Last, cardiolipin synthase catalyzes the synthesis of cardiolipin by transferring a phosphatidyl group from a second CDP-diacylglycerol to PG. It requires a divalent metal cation cofactor.

## References
PMID 15057822, PMID 22673903, PMID 15489334, PMID 15632090